# Teichoic acid biosynthesis - Bibersteinia trehalosi USDA-ARS-USMARC-190
KEGG pathway btra00552
Organism: Bibersteinia trehalosi USDA-ARS-USMARC-190 (Prokaryotes > Bacteria > other Gammaproteobacteria > Bibersteinia)
Genes are placed on KEGG's reference pathway by orthology. The organism may not use every step.
Class: Metabolism > Glycan biosynthesis and metabolism

Reactions
- UDP-N-acetyl-D-glucosamine + di-trans,poly-cis-Undecaprenyl phosphate => N-Acetyl-alpha-D-glucosaminyl-diphospho-ditrans,octacis-undecaprenol. UDP-N-acetyl-D-glucosamine + di-trans,poly-cis-Undecaprenyl phosphate <=> N-Acetyl-alpha-D-glucosaminyl-diphospho-ditrans,octacis-undecaprenol + UMP (R12859, EC 2.7.8.33). Catalysed by UDP-GlcNAc:undecaprenyl-phosphate/decaprenyl-phosphate GlcNAc-1-phosphate transferase: F544_19740.
